Aminoacyl-tRNA biosynthesis - Variovorax sp. PAMC26660
KEGG pathway vaz00970
Organism: Variovorax sp. PAMC26660 (Prokaryotes > Bacteria > Betaproteobacteria > Variovorax)
The steps and any description are KEGG's general ones. This genome's genes are matched to them by orthology.
Only part of this genome's gene assignments is listed here.
Class: Genetic Information Processing > Translation

Reactions:
- L-Alanine => L-Alanyl-tRNA. ATP + L-Alanine + tRNA(Ala) <=> AMP + Diphosphate + L-Alanyl-tRNA (R03038, EC 6.1.1.7). Catalysed by alanyl-tRNA synthetase: alaS (H7F35_34025).
- L-Arginine => L-Arginyl-tRNA(Arg). ATP + L-Arginine + tRNA(Arg) <=> AMP + Diphosphate + L-Arginyl-tRNA(Arg) (R03646, EC 6.1.1.19). Catalysed by arginyl-tRNA synthetase: H7F35_14895.
- L-Asparaginyl-tRNA(Asn) => L-Aspartyl-tRNA(Asn). L-Asparaginyl-tRNA(Asn) + L-Glutamate + Orthophosphate + ADP <=> L-Aspartyl-tRNA(Asn) + L-Glutamine + ATP + H2O (R04212, EC 6.3.5.6). Catalysed by aspartyl-tRNA(Asn)/glutamyl-tRNA(Gln) amidotransferase subunit B: gatB (H7F35_13530); aspartyl-tRNA(Asn)/glutamyl-tRNA(Gln) amidotransferase subunit C: gatC (H7F35_13540).
- L-Cysteine => L-Cysteinyl-tRNA(Cys). ATP + L-Cysteine + tRNA(Cys) <=> AMP + Diphosphate + L-Cysteinyl-tRNA(Cys) (R03650, EC 6.1.1.16). Catalysed by cysteinyl-tRNA synthetase: H7F35_33490.
- L-Glutamine => Glutaminyl-tRNA. ATP + L-Glutamine + tRNA(Gln) <=> AMP + Diphosphate + Glutaminyl-tRNA (R03652, EC 6.1.1.18). Catalysed by glutaminyl-tRNA synthetase: H7F35_00715.
- Glutaminyl-tRNA => L-Glutamyl-tRNA(Gln). Glutaminyl-tRNA + L-Glutamate + Orthophosphate + ADP <=> L-Glutamyl-tRNA(Gln) + L-Glutamine + ATP + H2O (R03905, EC 6.3.5.7). Catalysed by aspartyl-tRNA(Asn)/glutamyl-tRNA(Gln) amidotransferase subunit B: gatB; aspartyl-tRNA(Asn)/glutamyl-tRNA(Gln) amidotransferase subunit C: gatC.
- Glycine => Glycyl-tRNA(Gly). ATP + Glycine + tRNA(Gly) <=> AMP + Diphosphate + Glycyl-tRNA(Gly) (R03654, EC 6.1.1.14). Catalysed by glycyl-tRNA synthetase alpha chain: glyQ (H7F35_08235).
- L-Histidine => L-Histidyl-tRNA(His). ATP + L-Histidine + tRNA(His) <=> AMP + Diphosphate + L-Histidyl-tRNA(His) (R03655, EC 6.1.1.21). Catalysed by histidyl-tRNA synthetase: hisS (H7F35_26805).
- L-Isoleucine => L-Isoleucyl-tRNA(Ile). ATP + L-Isoleucine + tRNA(Ile) <=> AMP + Diphosphate + L-Isoleucyl-tRNA(Ile) (R03656, EC 6.1.1.5). Catalysed by isoleucyl-tRNA synthetase: ileS (H7F35_19085).
- L-Lysine => L-Lysyl-tRNA. ATP + L-Lysine + tRNA(Lys) <=> AMP + Diphosphate + L-Lysyl-tRNA (R03658, EC 6.1.1.6). Catalysed by lysyl-tRNA synthetase, class II: lysS (H7F35_20080).
- L-Methionine => L-Methionyl-tRNA. ATP + L-Methionine + tRNA(Met) <=> AMP + Diphosphate + L-Methionyl-tRNA (R03659, EC 6.1.1.10). Catalysed by methionyl-tRNA synthetase: metG (H7F35_04680).
- L-Phenylalanine => L-Phenylalanyl-tRNA(Phe). ATP + L-Phenylalanine + tRNA(Phe) <=> AMP + Diphosphate + L-Phenylalanyl-tRNA(Phe) (R03660, EC 6.1.1.20). Catalysed by phenylalanyl-tRNA synthetase alpha chain: pheS (H7F35_25340).
- L-Proline => L-Prolyl-tRNA(Pro). ATP + L-Proline + tRNA(Pro) <=> AMP + Diphosphate + L-Prolyl-tRNA(Pro) (R03661, EC 6.1.1.15). Catalysed by prolyl-tRNA synthetase: H7F35_05040.
- L-Serine => L-Seryl-tRNA(Ser). ATP + L-Serine + tRNA(Ser) <=> AMP + Diphosphate + L-Seryl-tRNA(Ser) (R03662, EC 6.1.1.11). Catalysed by seryl-tRNA synthetase: serS (H7F35_04310).
- L-Threonine => L-Threonyl-tRNA(Thr). ATP + L-Threonine + tRNA(Thr) <=> AMP + Diphosphate + L-Threonyl-tRNA(Thr) (R03663, EC 6.1.1.3). Catalysed by threonyl-tRNA synthetase: thrS (H7F35_25320).
- L-Aspartate => L-Aspartyl-tRNA(Asp). tRNA(Asp) + L-Aspartate + ATP <=> L-Aspartyl-tRNA(Asp) + Diphosphate + AMP (R05577, EC 6.1.1.12). Catalysed by aspartyl-tRNA synthetase: aspS (H7F35_04870).
- L-Serine => L-Seryl-tRNA(Sec). ATP + L-Serine + tRNA(Sec) <=> AMP + Diphosphate + L-Seryl-tRNA(Sec) (R08218, EC 6.1.1.11). Catalysed by seryl-tRNA synthetase: serS.
- L-Seryl-tRNA(Sec) => L-Selenocysteinyl-tRNA(Sec). L-Seryl-tRNA(Sec) + Selenophosphoric acid <=> L-Selenocysteinyl-tRNA(Sec) + Orthophosphate (R08219, EC 2.9.1.1). Catalysed by L-seryl-tRNA(Ser) seleniumtransferase: H7F35_04510.

Other genes on the map:
- H7F35_23015: tRNA-His [K14226]
